Vancomycin resistance - Calothrix sp. NIES-3974
KEGG pathway cals01502
Organism: Calothrix sp. NIES-3974 (Prokaryotes > Bacteria > Cyanobacteriota > Calothrix)
Derived from the reference map by orthology, which does not show that the pathway is active here.
Class: Human Diseases > Drug resistance: antimicrobial

Vancomycin (VCM) is a glycopeptide antibiotic agent that inhibits the synthesis of peptidolgycan in the production of bacterial cell walls. It is active in most Gram-positive bacteria and acts by binding to the D-Ala-D-Ala C-terminus of pentapeptide, thus blocking the addition of subunits to the peptidoglycan backbone. The resistance to VCM was first described among enterococci in the late 1980s in Europe. Subsequently, vancomycin-resistant enteococci (VRE) have been observed in many countries. The genes encoding resistance are carried on plasmids that can tranfer themselves from cell to cell and on tranponsons that can jump from plamids to the chromosome. Up to now, at least six resistance operon types are characterized, namely VanA, VanB, VanC, VanD, VanE and VanG. The VanA and VanB operons are detected on plasmids or in the chromosome, whereas the rest are found in the chromosome. In addition, Streptomyces, which is non-pathogenic, non-glycopeptide-producing actinomycete, also shows high-level resistance to VCM. In Streptomyces, novel genes (vanK and vanJ) are characterized with no counterparts found in the resistance clusters of pathogenic bacteria. The expression of vancomycin resistance pathway is induced by the VanS-VanR two component system, and D-Ala-D-Lac or D-Ala-D-Ser dipsipeptides are formed in place of D-Ala-D-Ala dipeptide. Thus, VCM cannot bind to pentadepsipeptide[D-Lac] or pentadepsipeptide[D-Ser]. The D-Ala-D-Lac variation shows high levels of resistance to VCM, especially in VanA type, wheras the D-Ala-D-Ser variation shows low levels of resistance. The modified pepidoglycan can interact with cross-linking enzymes (PBPs), thus cell wall is successfully formed.

Genes:
NIES3974_45630: peptidase M15D vanX D-ala-D-ala dipeptidase [K08641; EC 3.4.13.22]
NIES3974_02530: D-alanine--D-alanine ligase [K01921; EC 6.3.2.4]
NIES3974_02960: D-alanine--D-alanine ligase [K01921; EC 6.3.2.4]
NIES3974_15350: alanine racemase [K01775; EC 5.1.1.1]
NIES3974_37850: UDP-N-acetylmuramoylalanyl-D-glutamyl-2,6-diaminopimelate--D-alanyl-D-alanyl ligase [K01929; EC 6.3.2.10]
mraY (NIES3974_21770): phospho-N-acetylmuramoyl-pentapeptide transferase [K01000; EC 2.7.8.13]
NIES3974_02550: UDP-N-acetylglucosamine--N-acetylmuramyl-(pentapeptide) pyrophosphoryl-undecaprenol N-acetylglucosamine transferase [K02563; EC 2.4.1.227]
NIES3974_28430: peptidase M15B and M15C, D,D-carboxypeptidase VanY/endolysin [K07260; EC 3.4.17.14]
